Vitamin B6 metabolism in Gardnerella vaginalis
Subsystem of 2702.92 (emmamglass/bacterialvaginosis_interactions), a genome-scale metabolic model of Gardnerella vaginalis. It holds 4 reactions and 2 genes.
The model file names no subsystems; reactions are grouped by the subsystem or pathway that their identifiers have in BiGG, VMH, KEGG or MetaCyc, so a group may be only a fragment of its pathway.
The model names genes by KEGG entries, such as gvg:HMPREF0421_20336. These are probably homologs, not this organism's own genes.

reaction | equation | compartment | EC | gene rule | PMID
rxn38275_c: PYRIDOXINE-4-DEHYDROGENASE-RXN | Pyridoxol + NADP <=> Pyridoxal + NADPH + H+ | cytosol | 1.1.1.65 | gvg:HMPREF0421_20336 | -
rxn00124_c: ATP:pyridoxal 5'-phosphotransferase | ATP + Pyridoxal <=> ADP + Pyridoxal phosphate + H+ | cytosol | 2.7.1.35 | - | -
rxn03446_c: O-Phospho-4-hydroxy-L-threonine phospho-lyase (adding water) | 4-(Phosphonooxy)-threonine + H2O => 4-Hydroxy-L-threonine + Phosphate | cytosol | 4.2.3.1 | gvh:HMPREF9231_0704 | -
rxn05144_c: Pyridoxal 5-Phosphate Synthase | L-Glutamine + Glyceraldehyde3-phosphate + D-Ribulose5-phosphate => Pyridoxal phosphate + 3 H2O + Phosphate + L-Glutamate + H+ | cytosol | - | - | -